Pathway: Nitrogen cycle - Burkholderia latens
KEGG pathway blat01310
Organism: Burkholderia latens (Prokaryotes > Bacteria > Betaproteobacteria > Burkholderia)
The steps and any description are KEGG's general ones. This genome's genes are matched to them by orthology.
Class: Pathway map

This map is essentially the same as map00910 Nitrogen metabolism, but an emphasis here is how chemical compounds are transformed as a biogeochemical cycle and how different microorganisms are involved in specific transformation processes represented by KEGG module M numbers. They include: nitrogen fixation of converting atmospheric nitrogen to ammonia by diazotrophs, such as Rhizobium and Klebsiella, nitrification or oxidation of ammonia to nitrite and nitrate by denitrifying bacteria, such as Nitrosospira, denitrification or reduction of nitrate ultimately to molecular nitrogen by denitrifying bacteria, such as Pseudomonas, dissimilatory nitrate reduction from nitrate to ammonia by many bacteria including Enterobacteria, and annamox or anaerobic ammonium oxidation for conversion of nitrite and ammonium ion directly to molecular nitrogen by certain Planctomycetota. In the nitrogen cycle, eukaryotes are involved only in the energy-consuming assimilatory nitrate reduction. More details of organism groups responsible for each transformation step can be viewed from Taxonomy mapping.

## Reactions
Nitrite => Ammonia. Ammonia + 3 NAD+ + 2 H2O <=> Nitrite + 3 NADH + 3 H+ (R00787, EC 1.7.1.15). Catalysed by nitrite reductase (NADH) large subunit: WK25_25035; nitrite reductase (NADH) small subunit: WK25_25030.
